Galactose metabolism in Agrobacterium sp. (strain H13-3)
Subsystem of Path2Models BMID000000141039, a genome-scale metabolic model of Agrobacterium sp. (strain H13-3). It holds 26 reactions and 40 genes.
The model assigns no subsystems; reactions are grouped by the KEGG pathway of their KEGG reaction, so a group may be only a fragment of its pathway. Arrows are two-way because the pipeline did not curate directions.

reaction | equation | compartment | EC | gene rule | PMID
MNXR34277_i: alpha-D-Glucose 1-phosphate 1,6-phosphomutase | alpha-D-glucose 6-phosphate(2-) <=> alpha-D-glucose 1-phosphate(2-) | intracellular | 5.4.2.10, 5.4.2.2, 5.4.2.5, 5.4.2.6, 5.4.2.8 | AGROH133_12865 or MetaCyc_GH59_3866_MONOMER or MetaCyc_GH59_4233_MONOMER | -
MNXR37123_i: UTP:alpha-D-glucose-1-phosphate uridylyltransferase | H(+) + diphosphate(3-) + UDP-D-glucose(2-) <=> H(+) + UTP (3-) + alpha-D-glucose 1-phosphate(2-) | intracellular | 2.7.7.9 | AGROH133_12156 or AGROH133_12811 or MetaCyc_GH59_3940_MONOMER or MetaCyc_GH59_4208_MONOMER | -
MNXR56013_i: UDP-glucose:alpha-D-galactose-1-phosphate uridylyltransferase | alpha-D-galactose 1-phosphate(2-) + UDP-D-glucose(2-) <=> alpha-D-glucose 1-phosphate(2-) + UDP-alpha-D-galactose | intracellular | 2.7.7.12 | - | -
MNXR55998_i: UDP-glucose 4-epimerase | UDP-D-glucose(2-) <=> UDP-alpha-D-galactose | intracellular | 5.1.3.2 | AGROH133_03912 or AGROH133_09853 or AGROH133_11184 or AGROH133_13050 or AGROH133_14919 or MetaCyc_GH59_3173_MONOMER or MetaCyc_GH59_3038_MONOMER or MetaCyc_GH59_3528_MONOMER or MetaCyc_GH59_4118_MONOMER or MetaCyc_GH59_4322_MONOMER or MetaCyc_GH59_5225_MONOMER or MetaCyc_GH59_479_MONOMER | -
MNXR55999_i: UDP-D-galactopyranose furanomutase | UDP-alpha-D-galactose <=> UDP-alpha-D-galactofuranose | intracellular | 5.4.99.9 | - | -
MNXR14890_i: ATP:alpha-D-glucose 6-phosphotransferase | H(+) + alpha-D-glucose 6-phosphate(2-) + ADP <=> ATP + alpha-D-glucose | intracellular | 2.7.1.1, 2.7.1.2 | AGROH133_03162 or AGROH133_10251 | -
MNXR14892_i: alpha-D-Glucose 6-phosphate phosphohydrolase | H2O + alpha-D-glucose 6-phosphate(2-) <=> phosphate + alpha-D-glucose | intracellular | 3.1.3.9 | AGROH133_03162 or AGROH133_10251 | -
MNXR5031_i: D-tagatose 1,6-bisphosphate D-glyceraldehyde-3-phosphate-lyase (glycerone-phosphate-forming) | D-tagatose 1,6-bisphosphate <=> D-glyceraldehyde 3-phosphate + glycerone phosphate | intracellular | 4.1.2.40 | AGROH133_10706 | -
MNXR33277_i: 2-dehydro-3-deoxy-D-galactonate-6-phosphate D-glyceraldehyde-3-phosphate-lyase (pyruvate-forming) | pyruvate + D-glyceraldehyde 3-phosphate <=> 6-phosphonato-2-dehydro-3-deoxy-D-galactate(3-) | intracellular | 4.1.2.21 | AGROH133_04265 or MetaCyc_GH59_650_MONOMER | -
MNXR33792_i: ATP:2-dehydro-3-deoxy-galactonokinase | H(+) + ADP + 6-phosphonato-2-dehydro-3-deoxy-D-galactate(3-) <=> 2-dehydro-3-deoxy-D-galactonate + ATP | intracellular | 2.7.1.58 | AGROH133_04266 or AGROH133_14898 or MetaCyc_GH59_5218_MONOMER or MetaCyc_GH59_651_MONOMER | -
MNXR2500_i: D-Galactonate hydro-lyase | D-galactonate <=> 2-dehydro-3-deoxy-D-galactonate + H2O | intracellular | 4.2.1.6 | AGROH133_14863 or AGROH133_14900 or MetaCyc_GH59_5220_MONOMER | -
MNXR32322_i: Raffinose galactohydrolase | H2O + raffinose <=> sucrose + D-galactopyranose | intracellular | 3.2.1.22 | AGROH133_09618 or AGROH133_09638 | -
MNXR35877_i: R03634 | raffinose + D-galactopyranose <=> stachyose + H2O | intracellular | 3.2.1.22 | AGROH133_09618 or AGROH133_09638 | -
MNXR59507_i: Stachyose fructohydrolase | stachyose + H2O <=> beta-D-fructofuranose + manninotriose | intracellular | 3.2.1.26 | AGROH133_04823 | -
MNXR59878_i: R05549 | melibiose + D-galactopyranose <=> manninotriose + H2O | intracellular | 3.2.1.22 | AGROH133_09618 or AGROH133_09638 | -
MNXR55928_i: sucrose glucohydrolase | sucrose + H2O <=> beta-D-fructofuranose + D-glucopyranose | intracellular | 3.2.1.10, 3.2.1.20, 3.2.1.26, 3.2.1.48 | AGROH133_04036 or AGROH133_07942 or AGROH133_11101 | -
MNXR55876_i: Raffinose fructohydrolase | H2O + raffinose <=> melibiose + beta-D-fructofuranose | intracellular | 3.2.1.26 | AGROH133_04823 | -
MNXR31035_i: melibiose galactohydrolase | melibiose + H2O <=> D-glucopyranose + D-galactopyranose | intracellular | 3.2.1.20, 3.2.1.22 | AGROH133_09618 or AGROH133_09638 | -
MNXR31560_i: Galactosylglycerol galactohydrolase | H2O + 3-beta-D-galactosyl-sn-glycerol <=> alditol + D-galactopyranose | intracellular | 3.2.1.22 | AGROH133_09618 or AGROH133_09638 | -
MNXR31168_i: Epimelibiose galactohydrolase | H2O + Epimelibiose <=> D-mannopyranose + D-galactopyranose | intracellular | 3.2.1.22 | AGROH133_09618 or AGROH133_09638 | -
MNXR55703_i: Melibiitol galactohydrolase | H2O + 1-O-β-D-glucopyranosyl-D-mannitol <=> D-glucitol + D-galactopyranose | intracellular | 3.2.1.22 | AGROH133_09618 or AGROH133_09638 | -
MNXR31508_i: 3-O-alpha-D-Galactosyl-1D-myo-inositol galactohydrolase | H2O + alpha-D-galactosyl-(1->3)-1D-myo-inositol <=> myo-inositol + D-galactopyranose | intracellular | 3.2.1.22 | AGROH133_09618 or AGROH133_09638 | -
MNXR35561_i: D-Galactose:NAD+ 1-oxidoreductase | H(+) + NADH(2-) + D-galactono-1,4-lactone <=> NAD(+) + D-galactopyranose | intracellular | 1.1.1.48 | AGROH133_05248 | -
MNXR35563_i: D-Galactose:NADP+ 1-oxidoreductase | H(+) + D-galactono-1,4-lactone + NADPH <=> NADP(+) + D-galactopyranose | intracellular | 1.1.1.120, 1.1.1.48 | AGROH133_05248 | -
MNXR4173_i: ATP:D-tagatose-6-phosphate 1-phosphotransferase | H(+) + D-tagatose 1,6-bisphosphate + ADP <=> ATP + D-tagatofuranose 6-phosphate(2-) | intracellular | 2.7.1.11, 2.7.1.144, 2.7.1.145, 2.7.1.56 | MetaCyc_GH59_3362_MONOMER | -
MNXR59797_i: N-acetyl-D-galactosamine 6-phosphate amidohydrolase | H2O + N-acetyl-D-galactosamine 6-phosphate <=> acetate + D-galactosamine 6-phosphate | intracellular | 3.5.1.25 | MetaCyc_GH59_2572_MONOMER | -

Genes: AGROH133_12865, MetaCyc_GH59_3866_MONOMER, MetaCyc_GH59_4233_MONOMER, AGROH133_03162, AGROH133_10251, AGROH133_12156, AGROH133_12811, MetaCyc_GH59_3940_MONOMER, MetaCyc_GH59_4208_MONOMER, AGROH133_09618, AGROH133_09638, AGROH133_10706, AGROH133_04265, MetaCyc_GH59_650_MONOMER, AGROH133_04823, AGROH133_04036, AGROH133_07942, AGROH133_11101, AGROH133_03912, AGROH133_09853, AGROH133_11184, AGROH133_13050, AGROH133_14919, MetaCyc_GH59_3173_MONOMER, MetaCyc_GH59_3038_MONOMER, MetaCyc_GH59_3528_MONOMER, MetaCyc_GH59_4118_MONOMER, MetaCyc_GH59_4322_MONOMER, MetaCyc_GH59_5225_MONOMER, MetaCyc_GH59_479_MONOMER, AGROH133_04266, AGROH133_14898, MetaCyc_GH59_5218_MONOMER, MetaCyc_GH59_651_MONOMER, AGROH133_14863, AGROH133_14900, MetaCyc_GH59_5220_MONOMER, AGROH133_05248, MetaCyc_GH59_3362_MONOMER, MetaCyc_GH59_2572_MONOMER